lb-wt_exponential_phaseContext_Model (extrevaro/e-merlin): Aliphatic open-chain ketones metabolism
Organism: Pseudomonas putida KT2440
5 reactions and 1 gene.
The model file names no subsystems; reactions are grouped by the subsystem or pathway that their identifiers have in BiGG, VMH, KEGG or MetaCyc, so a group may be only a fragment of its pathway.

- H+ + O2 + NADPH + 2 Nonanone → H2O + NADP+ + Heptyl acetate in the cytosol. Baeyer-villiger monooxygenase, encoded by PP_2805.
- H+ + O2 + NADPH + 2 Decanone → H2O + NADP+ + Octyl acetate in the cytosol. Baeyer-villiger monooxygenase, encoded by PP_2805.
- H+ + O2 + NADPH + 3 Decanone → H2O + NADP+ + 0.5 Heptyl propionate + 0.5 Ethyl octanoate in the cytosol. Baeyer-villiger monooxygenase, encoded by PP_2805.
- H+ + O2 + NADPH + 4 Decanone → H2O + NADP+ + Hexyl butirate in the cytosol. Baeyer-villiger monooxygenase, encoded by PP_2805.
- H+ + O2 + NADPH + 2 Undecanone → H2O + NADP+ + 0.78 Nonyl acetate + 0.22 Methyl decanoate in the cytosol. Baeyer-villiger monooxygenase, encoded by PP_2805.